One subsystem of Cecum.out.p_ctg.gfa.seq.fa.len.circular.fa.009 (ParkinsonLab/ChickenGIT_modeling), a genome-scale metabolic model of an organism or community that the file does not name: 8 reactions and 2 genes.

1. 4-hydroxybenzaldehyde:NAD+ oxidoreductase, EC 1.2.1.28
   H2O + NAD + p-Hydroxybenzaldehyde ⇌ 2 H+ + NADH + 4-Hydroxybenzoate  (cytosol)
   Genes: Cecum_out_p_ctg_gfa_seq_fa_len_circular__186101_184662

2. Benzaldehyde:NAD+ oxidoreductase, EC 1.2.1.28
   H2O + NAD + Benzaldehyde ⇌ 2 H+ + NADH + Benzoate  (cytosol)
   Genes: Cecum_out_p_ctg_gfa_seq_fa_len_circular__186101_184662

3. Phenylethylalcohol:NAD+ oxidoreductase, EC 1.1.1.1
   NAD + 2-phenylethanol ⇌ H+ + NADH + alpha-Tolualdehyde  (cytosol)
   Genes: Cecum_out_p_ctg_gfa_seq_fa_len_circular__1164390_1166792

4. 4-Hydroxyphenylethanol:NAD+ oxidoreductase, EC 1.1.1.1
   NAD + Tyrosol ⇌ H+ + NADH + 4-Hydroxyphenylacetaldehyde  (cytosol)
   Genes: Cecum_out_p_ctg_gfa_seq_fa_len_circular__1164390_1166792

5. p-Methylbenzaldehyde:NADP+ oxidoreductase, EC 1.2.1.28
   H2O + NADP + p-Tolualdehyde ⇌ 2 H+ + NADPH + Toluate  (cytosol)
   Genes: Cecum_out_p_ctg_gfa_seq_fa_len_circular__186101_184662

6. rxn03934, EC 1.2.1.28
   H2O + NADP + o-Tolualdehyde ⇌ 2 H+ + NADPH + o-Toluate  (cytosol)
   Genes: Cecum_out_p_ctg_gfa_seq_fa_len_circular__186101_184662

7. rxn03935, EC 1.2.1.28
   H2O + NADP + m-Tolualdehyde ⇌ 2 H+ + NADPH + m-toluate  (cytosol)
   Genes: Cecum_out_p_ctg_gfa_seq_fa_len_circular__186101_184662

8. 3-hydroxybenzaldehyde:NAD+ oxidoreductase, EC 1.2.1.28
   H2O + NAD + 3-Hydroxybenzaldehyde ⇌ 2 H+ + NADH + 3-Hydroxybenzoate  (cytosol)
   Genes: Cecum_out_p_ctg_gfa_seq_fa_len_circular__186101_184662

Subsystem: toluene degradation to benzoate